One subsystem of AGORA2 Lactobacillus reuteri SD2112 ATCC 55730, a genome-scale metabolic model of Lactobacillus reuteri SD2112 ATCC 55730, version 2.01: 126 reactions and 75 genes.
Reactions are grouped by the subsystem they have in other AGORA2 strains.

1. S-Propane-1,2-diol facilitated transport
   (S)-propane-1,2-diol [extracellular] <-> (S)-propane-1,2-diol [cytoplasm]

2. 1,3-propanediol transporter via diffusion
   Propane-1,3-diol [extracellular] <-> Propane-1,3-diol [cytoplasm]

3. 4-aminobenzoic acid transport via proton symport
   4-Aminobenzoate [extracellular] + H+ [extracellular] -> 4-Aminobenzoate [cytoplasm] + H+ [cytoplasm]

4. 5-Fluorouracil transport via Faciliated Diffusion
   5-Fluorouracil [extracellular] <-> 5-Fluorouracil [cytoplasm]

5. Acetaldehyde Reversible Transport
   Acetaldehyde [extracellular] <-> Acetaldehyde [cytoplasm]

6. acetate transporter
   Acetate [extracellular] <-> Acetate [cytoplasm]

7. adenine transport in via proton symport
   Adenine [extracellular] + H+ [extracellular] -> Adenine [cytoplasm] + H+ [cytoplasm]

8. Transport of Alanine via Pat4
   L-alanine [extracellular] <-> L-alanine [cytoplasm]
   Genes: 491077.3.362.peg or 491077.3.1345.peg

9. L-arabinose transport via ABC system, EC 3.6.3.17
   L-arabinose [extracellular] + ATP [cytoplasm] + H2O [cytoplasm] -> ADP [cytoplasm] + L-arabinose [cytoplasm] + H+ [cytoplasm] + phosphate [cytoplasm]

10. L-arabinose transport via proton symport
   L-arabinose [extracellular] + H+ [extracellular] <-> L-arabinose [cytoplasm] + H+ [cytoplasm]
   Genes: 491077.3.peg.1747

11. L-arginine transport via ABC system, EC 3.6.3.21
   L-arginine [extracellular] + ATP [cytoplasm] + H2O [cytoplasm] -> ADP [cytoplasm] + L-arginine [cytoplasm] + H+ [cytoplasm] + phosphate [cytoplasm]
   Genes: 491077.3.peg.2007

12. Y+Lat2 Utilized Transport
   L-arginine [extracellular] + Ornithine [cytoplasm] <-> L-arginine [cytoplasm] + Ornithine [extracellular]
   Genes: 491077.3.1559.peg or 491077.3.1560.peg or 491077.3.186.peg or 491077.3.187.peg or 491077.3.477.peg or 491077.3.913.peg

13. arsenobetaine transport in via ABC system
   Arsenobetaine [extracellular] + ATP [cytoplasm] + H2O [cytoplasm] -> ADP [cytoplasm] + Arsenobetaine [cytoplasm] + H+ [cytoplasm] + phosphate [cytoplasm]
   Genes: 491077.3.peg.1179

14. L-asparagine reversible transport via proton symport
   L-asparagine [extracellular] + H+ [extracellular] <-> L-asparagine [cytoplasm] + H+ [cytoplasm]

15. L-aspartate reversible transport via proton symport
   L-aspartate [extracellular] + H+ [extracellular] <-> L-aspartate [cytoplasm] + H+ [cytoplasm]

16. Biotin transport via ABC system
   ATP [cytoplasm] + Biotin [extracellular] + H2O [cytoplasm] -> ADP [cytoplasm] + Biotin [cytoplasm] + H+ [cytoplasm] + phosphate [cytoplasm]
   Genes: 491077.3.751_16.peg

17. Benzamide transport via proton symport
   Benzamide [extracellular] + H+ [extracellular] <-> Benzamide [cytoplasm] + H+ [cytoplasm]

18. beta-glucuronidase reaction product export Benzoate
   benzoate [cytoplasm] -> benzoate [extracellular]

19. calcium transport via ABC system, EC 3.6.3, 3.6.3.8
   ATP [cytoplasm] + calcium(2+) [extracellular] + H2O [cytoplasm] -> ADP [cytoplasm] + calcium(2+) [cytoplasm] + H+ [cytoplasm] + phosphate [cytoplasm]

20. Cobalamin secretion
   Cob(I)alamin [cytoplasm] -> Cob(I)alamin [extracellular]

21. cadmium transport out via ABC system, EC 3.6.3.3, 3.6.3.46
   ATP [cytoplasm] + Cadmium [cytoplasm] + H2O [cytoplasm] -> ADP [cytoplasm] + Cadmium [extracellular] + H+ [cytoplasm] + phosphate [cytoplasm]
   Genes: 491077.3.peg.1957 or 491077.3.peg.523

22. cadmium transport out via antiport, reversible
   Cadmium [cytoplasm] + H+ [extracellular] + potassium [extracellular] <-> Cadmium [extracellular] + H+ [cytoplasm] + potassium [cytoplasm]
   Genes: 491077.3.peg.1505

23. potassium transport via uniport reversible (facilitated diffusion)
   potassium [extracellular] <-> potassium [cytoplasm]

24. potassium proton antiporter irreversible
   H+ [extracellular] + potassium [cytoplasm] -> H+ [cytoplasm] + potassium [extracellular]
   Genes: 491077.3.peg.1571 and 491077.3.peg.1572

25. Zinc transport out via antiport
   H+ [extracellular] + potassium [extracellular] + Zinc [cytoplasm] <-> H+ [cytoplasm] + potassium [cytoplasm] + Zinc [extracellular]
   Genes: 491077.3.peg.1505

26. zinc transport via ABC system, EC 3.6.3.5
   ATP [cytoplasm] + H2O [cytoplasm] + Zinc [extracellular] -> ADP [cytoplasm] + H+ [cytoplasm] + phosphate [cytoplasm] + Zinc [cytoplasm]
   Genes: 491077.3.peg.1212 and 491077.3.peg.1213 and 491077.3.peg.1214

27. CO2 Transporter via Diffusion
   CO2 [extracellular] <-> CO2 [cytoplasm]

28. Crotono-betaine ABC transport
   ATP [cytoplasm] + crotonobetaine [extracellular] + H2O [cytoplasm] -> ADP [cytoplasm] + crotonobetaine [cytoplasm] + H+ [cytoplasm] + phosphate [cytoplasm]
   Genes: 491077.3.peg.1179

29. L-cysteine reversible transport via proton symport
   L-cysteine [extracellular] + H+ [extracellular] <-> L-cysteine [cytoplasm] + H+ [cytoplasm]

30. Cobalt transport via ABC system
   ATP [cytoplasm] + Co2+ [extracellular] + H2O [cytoplasm] -> ADP [cytoplasm] + Co2+ [cytoplasm] + H+ [cytoplasm] + phosphate [cytoplasm]

31. diacetyl transport out via proton antiport
   Diacetyl [cytoplasm] + H+ [extracellular] -> Diacetyl [extracellular] + H+ [cytoplasm]

32. D-Alanine Transport via Proton Symport
   D-alanine [extracellular] + H+ [extracellular] <-> D-alanine [cytoplasm] + H+ [cytoplasm]
   Genes: 491077.3.peg.1345 or 491077.3.peg.1345 or 491077.3.peg.362 or 491077.3.peg.362

33. Dextrin uptake via ABC transporter
   ATP [cytoplasm] + Dextrin [extracellular] + H2O [cytoplasm] -> ADP [cytoplasm] + Dextrin [cytoplasm] + H+ [cytoplasm] + phosphate [cytoplasm]

34. 5,6-Dihydro 5-Fluoro Uracil Transport via Faciliated Diffusion
   5,6-Dihydro-5-fluorouracil [extracellular] <-> 5,6-Dihydro-5-fluorouracil [cytoplasm]

35. Deoxyribose transport via ABC system
   ATP [cytoplasm] + 2-deoxy-D-ribose [extracellular] + H2O [cytoplasm] -> ADP [cytoplasm] + 2-deoxy-D-ribose [cytoplasm] + H+ [cytoplasm] + phosphate [cytoplasm]
   Genes: 491077.3.peg.876

36. d_Serine transport via proton symport
   H+ [extracellular] + D-serine [extracellular] <-> H+ [cytoplasm] + D-serine [cytoplasm]
   Genes: 491077.3.peg.1345 or 491077.3.peg.362

37. D-Lactate Transport via Proton Symport
   H+ [extracellular] + D-lactate [extracellular] <-> H+ [cytoplasm] + D-lactate [cytoplasm]

38. ethanol reversible transport via proton symport
   Ethanol [extracellular] + H+ [extracellular] <-> Ethanol [cytoplasm] + H+ [cytoplasm]

39. 5-fluorocytosine transport via Faciliated Diffusion
   5-Fluorocytosine [extracellular] <-> 5-Fluorocytosine [cytoplasm]

40. iron (II) transport via ABC system
   ATP [cytoplasm] + Fe2+ [extracellular] + H2O [cytoplasm] -> ADP [cytoplasm] + Fe2+ [cytoplasm] + H+ [cytoplasm] + phosphate [cytoplasm]
   Genes: 491077.3.peg.1997

41. iron (III) transport via ABC system, EC 3.6.3.30
   ATP [cytoplasm] + Fe3+ [extracellular] + H2O [cytoplasm] -> ADP [cytoplasm] + Fe3+ [cytoplasm] + H+ [cytoplasm] + phosphate [cytoplasm]

42. Folate Transport by ABCa11
   ATP [cytoplasm] + Folate [cytoplasm] + H2O [cytoplasm] -> ADP [cytoplasm] + Folate [extracellular] + H+ [cytoplasm] + phosphate [cytoplasm]
   Genes: 491077.3.428_25.peg or 491077.3.429_25.peg or 491077.3.625_26.peg or 491077.3.626_27.peg or 491077.3.627_27.peg

43. Folate secretion
   Folate [cytoplasm] -> Folate [extracellular]

44. formate transport via diffusion
   Formate [extracellular] <-> Formate [cytoplasm]

45. Galactitol transport via PEP:Pyr PTS
   galactitol [extracellular] + Phosphoenolpyruvate [cytoplasm] -> Galactitol 1-phosphate [cytoplasm] + Pyruvate [cytoplasm]
   Genes: (491077.3.peg.140 and 491077.3.peg.464) or (491077.3.peg.140 and 491077.3.peg.924)

46. D-galactose transport via ABC system, EC 3.6.3.17
   ATP [cytoplasm] + D-Galactose [extracellular] + H2O [cytoplasm] -> ADP [cytoplasm] + D-Galactose [cytoplasm] + H+ [cytoplasm] + phosphate [cytoplasm]

47. Galactose Transport (Uniport)
   D-Galactose [extracellular] <-> D-Galactose [cytoplasm]

48. D-Galactose Transport via Proton Symport
   D-Galactose [extracellular] + 2 H+ [extracellular] -> D-Galactose [cytoplasm] + 2 H+ [cytoplasm]
   Genes: 491077.3.peg.1747 or 491077.3.peg.877

49. gbbtn[c] ABC transport
   ATP [cytoplasm] + gamma-butyrobetaine [extracellular] + H2O [cytoplasm] -> ADP [cytoplasm] + gamma-butyrobetaine [cytoplasm] + H+ [cytoplasm] + phosphate [cytoplasm]
   Genes: 491077.3.peg.1179

50. D-gluconate transport via proton symport, reversible
   D-gluconate [extracellular] + H+ [extracellular] <-> D-gluconate [cytoplasm] + H+ [cytoplasm]
   Genes: 491077.3.peg.1484

51. D-glucose transport via ABC system, EC 3.6.3.17
   ATP [cytoplasm] + D-glucose [extracellular] + H2O [cytoplasm] -> ADP [cytoplasm] + D-glucose [cytoplasm] + H+ [cytoplasm] + phosphate [cytoplasm]

52. D-glucose transport in via proton symport
   D-glucose [extracellular] + H+ [extracellular] -> D-glucose [cytoplasm] + H+ [cytoplasm]
   Genes: 491077.3.peg.877

53. L-glutamate transport via proton symport, reversible
   L-glutamate [extracellular] + H+ [extracellular] <-> L-glutamate [cytoplasm] + H+ [cytoplasm]
   Genes: 491077.3.peg.33

54. Glycine betaine transport via ABC system
   ATP [cytoplasm] + glycine betaine [extracellular] + H2O [cytoplasm] -> ADP [cytoplasm] + glycine betaine [cytoplasm] + H+ [cytoplasm] + phosphate [cytoplasm]
   Genes: 491077.3.peg.1179 and 491077.3.peg.1180

55. Glycerol Transport via Channel
   Glycerol [cytoplasm] <-> Glycerol [extracellular]
   Genes: 491077.3.peg.54

56. Glycine Reversible Transport via Proton Symport
   Glycine [extracellular] + H+ [extracellular] <-> Glycine [cytoplasm] + H+ [cytoplasm]
   Genes: 491077.3.1345_7.peg or 491077.3.362_7.peg

57. guanine transport in via proton symport
   Guanine [extracellular] + H+ [extracellular] -> Guanine [cytoplasm] + H+ [cytoplasm]

58. H2O Transport via Diffusion
   H2O [extracellular] <-> H2O [cytoplasm]

59. Mercury (Hg+2) ABC transporter
   ATP [cytoplasm] + H2O [cytoplasm] + Hg2+ [cytoplasm] -> ADP [cytoplasm] + H+ [cytoplasm] + Hg2+ [extracellular] + phosphate [cytoplasm]
   Genes: 491077.3.peg.1957 or 491077.3.peg.523

60. Hydroxymethylpyrimidine transport via ABC
   4-Amino-5-hydroxymethyl-2-methylpyrimidine [extracellular] + ATP [cytoplasm] + H2O [cytoplasm] -> 4-Amino-5-hydroxymethyl-2-methylpyrimidine [cytoplasm] + ADP [cytoplasm] + H+ [cytoplasm] + phosphate [cytoplasm]
   Genes: 491077.3.149_28.peg or 491077.3.150_29.peg or 491077.3.151_26.peg

61. Hydroxymethylpyrimidine transport via proton symporter
   4-Amino-5-hydroxymethyl-2-methylpyrimidine [extracellular] + H+ [extracellular] -> 4-Amino-5-hydroxymethyl-2-methylpyrimidine [cytoplasm] + H+ [cytoplasm]
   Genes: 491077.3.1108.peg or 491077.3.1601.peg

62. L-isoleucine reversible transport via proton symport
   H+ [extracellular] + L-isoleucine [extracellular] <-> H+ [cytoplasm] + L-isoleucine [cytoplasm]
   Genes: 491077.3.peg.228

63. Transport of L-Isoleucine  via Sodium Symport
   L-isoleucine [extracellular] + Sodium [extracellular] -> L-isoleucine [cytoplasm] + Sodium [cytoplasm]
   Genes: 491077.3.228_27.peg

64. Lactulose transport via proton symport
   H+ [extracellular] + Lactulose [extracellular] <-> H+ [cytoplasm] + Lactulose [cytoplasm]

65. L-leucine reversible transport via proton symport
   H+ [extracellular] + L-leucine [extracellular] <-> H+ [cytoplasm] + L-leucine [cytoplasm]
   Genes: 491077.3.peg.228

66. Transport of L-Leucine via Sodium Symport
   L-leucine [extracellular] + Sodium [extracellular] -> L-leucine [cytoplasm] + Sodium [cytoplasm]
   Genes: 491077.3.228_27.peg

67. L-Lactate Reversible Transport via Proton Symport
   H+ [extracellular] + L-lactate [extracellular] <-> H+ [cytoplasm] + L-lactate [cytoplasm]

68. maltose transport via ABC system, EC 3.6.3.19
   ATP [cytoplasm] + H2O [cytoplasm] + Maltose [extracellular] -> ADP [cytoplasm] + H+ [cytoplasm] + Maltose [cytoplasm] + phosphate [cytoplasm]

69. mannotriose transport via ABC transporter
   ATP [cytoplasm] + H2O [cytoplasm] + mannotriose (beta-1,4) [extracellular] -> ADP [cytoplasm] + H+ [cytoplasm] + mannotriose (beta-1,4) [cytoplasm] + phosphate [cytoplasm]

70. melibiose transport via ABC system (import)
   ATP [cytoplasm] + H2O [cytoplasm] + Melibiose [extracellular] -> ADP [cytoplasm] + H+ [cytoplasm] + Melibiose [cytoplasm] + phosphate [cytoplasm]

71. D-methionine transport via ABC system
   ATP [cytoplasm] + H2O [cytoplasm] + D-Methionine [extracellular] -> ADP [cytoplasm] + H+ [cytoplasm] + D-Methionine [cytoplasm] + phosphate [cytoplasm]
   Genes: (491077.3.peg.1186 and 491077.3.peg.1188) or (491077.3.peg.1186 and 491077.3.peg.1276) or (491077.3.peg.1186 and 491077.3.peg.1610)

72. L-methionine S-oxide transport via ABC system
   ATP [cytoplasm] + H2O [cytoplasm] + L-Methionine Sulfoxide [extracellular] -> ADP [cytoplasm] + H+ [cytoplasm] + L-Methionine Sulfoxide [cytoplasm] + phosphate [cytoplasm]
   Genes: (491077.3.peg.1186 and 491077.3.peg.1188) or (491077.3.peg.1186 and 491077.3.peg.1276) or (491077.3.peg.1186 and 491077.3.peg.1610)

73. L-methionine R-oxide transport via ABC system
   ATP [cytoplasm] + H2O [cytoplasm] + L-methionine-R-sulfoxide [extracellular] -> ADP [cytoplasm] + H+ [cytoplasm] + L-methionine-R-sulfoxide [cytoplasm] + phosphate [cytoplasm]
   Genes: (491077.3.peg.1186 and 491077.3.peg.1188) or (491077.3.peg.1186 and 491077.3.peg.1276) or (491077.3.peg.1186 and 491077.3.peg.1610)

74. L-methionine transport via ABC system
   ATP [cytoplasm] + H2O [cytoplasm] + L-methionine [extracellular] -> ADP [cytoplasm] + H+ [cytoplasm] + L-methionine [cytoplasm] + phosphate [cytoplasm]
   Genes: 491077.3.1186_24.peg or 491077.3.1187_23.peg or 491077.3.1188_25.peg or 491077.3.1276_25.peg or 491077.3.1610_25.peg

75. magnesium transport via ABC system, EC 3.6.3.2
   ATP [cytoplasm] + H2O [cytoplasm] + magnesium [extracellular] -> ADP [cytoplasm] + H+ [cytoplasm] + magnesium [cytoplasm] + phosphate [cytoplasm]

76. manganese transport in via proton symport
   H+ [extracellular] + Mn2+ [extracellular] -> H+ [cytoplasm] + Mn2+ [cytoplasm]
   Genes: 491077.3.peg.1569 or 491077.3.peg.255

77. Transport of Thf, Extracellular
   5-Methyltetrahydrofolate [cytoplasm] -> 5-Methyltetrahydrofolate [extracellular]

78. Nicotinic acid transport by proton symport reversible
   H+ [cytoplasm] + Nicotinate [cytoplasm] <-> H+ [extracellular] + Nicotinate [extracellular]

79. Sodium Proton Antiporter (H:Na Is 1:1)
   H+ [extracellular] + Sodium [cytoplasm] <-> H+ [cytoplasm] + Sodium [extracellular]
   Genes: 491077.3.peg.147 or 491077.3.peg.147

80. Transport of Ammonium ion, EC 3.2.1.18
   Ammonium [extracellular] <-> Ammonium [cytoplasm]

81. nitrate transport in via nitrite antiport
   Nitrite [cytoplasm] + Nitrate [extracellular] -> Nitrite [extracellular] + Nitrate [cytoplasm]
   Genes: 491077.3.1838_11.peg

82. O2 Transport (Diffusion)
   O2 [extracellular] <-> O2 [cytoplasm]

83. Lead (Pb+2) ABC transporter
   ATP [cytoplasm] + H2O [cytoplasm] + Lead [cytoplasm] -> ADP [cytoplasm] + H+ [cytoplasm] + Lead [extracellular] + phosphate [cytoplasm]
   Genes: 491077.3.peg.1957 or 491077.3.peg.523

84. L-phenylalanine reversible transport via proton symport
   H+ [extracellular] + L-phenylalanine [extracellular] <-> H+ [cytoplasm] + L-phenylalanine [cytoplasm]

85. phosphate transport via ABC system, EC 3.6.3.27
   ATP [cytoplasm] + H2O [cytoplasm] + phosphate [extracellular] -> ADP [cytoplasm] + H+ [cytoplasm] + 2 phosphate [cytoplasm]
   Genes: 491077.3.peg.1516 and 491077.3.peg.1517 and 491077.3.peg.1518 and 491077.3.peg.1519

86. Pantothenate transport via ECF transporter
   ATP [cytoplasm] + H2O [cytoplasm] + (R)-Pantothenate [extracellular] -> ADP [cytoplasm] + H+ [cytoplasm] + phosphate [cytoplasm] + (R)-Pantothenate [cytoplasm]
   Genes: 491077.3.1996.peg

87. Propanal transport in via proton symport
   H+ [extracellular] + Propanal [extracellular] <-> H+ [cytoplasm] + Propanal [cytoplasm]

88. Propanol transport via proton symport, reversible
   H+ [extracellular] + 1-Propanol [extracellular] <-> H+ [cytoplasm] + 1-Propanol [cytoplasm]

89. L-proline transport via ABC system
   ATP [cytoplasm] + H2O [cytoplasm] + L-proline [extracellular] -> ADP [cytoplasm] + H+ [cytoplasm] + phosphate [cytoplasm] + L-proline [cytoplasm]
   Genes: 491077.3.peg.1180

90. Putrescine-ABC transport, EC 3.6.3.31
   ATP [cytoplasm] + H2O [cytoplasm] + Putrescine [extracellular] -> ADP [cytoplasm] + H+ [cytoplasm] + phosphate [cytoplasm] + Putrescine [cytoplasm]
   Genes: 491077.3.peg.165 and 491077.3.peg.166 and 491077.3.peg.167 and 491077.3.peg.168

91. Pyridoxine transport via ECF transporter
   ATP [cytoplasm] + H2O [cytoplasm] + Pyridoxine [extracellular] -> ADP [cytoplasm] + H+ [cytoplasm] + phosphate [cytoplasm] + Pyridoxine [cytoplasm]

92. Transport of Pyridoxal
   Pyridoxal [extracellular] <-> Pyridoxal [cytoplasm]

93. raffinose transport via ABC system (import)
   ATP [cytoplasm] + H2O [cytoplasm] + Raffinose [extracellular] -> ADP [cytoplasm] + H+ [cytoplasm] + phosphate [cytoplasm] + Raffinose [cytoplasm]

94. riboflavin transport in via proton symport reversible
   H+ [extracellular] + Riboflavin [extracellular] <-> H+ [cytoplasm] + Riboflavin [cytoplasm]
   Genes: 491077.3.peg.774

95. Riboflavin Transport (ATP Dependent)
   ATP [cytoplasm] + H2O [cytoplasm] + Riboflavin [extracellular] -> ADP [cytoplasm] + H+ [cytoplasm] + phosphate [cytoplasm] + Riboflavin [cytoplasm]
   Genes: 491077.3.774.peg

96. L-serine reversible transport via proton symport
   H+ [extracellular] + L-serine [extracellular] <-> H+ [cytoplasm] + L-serine [cytoplasm]
   Genes: 491077.3.peg.1345 or 491077.3.peg.362

97. sulfate transport in via proton symport
   H+ [extracellular] + sulfate [extracellular] <-> H+ [cytoplasm] + sulfate [cytoplasm]

98. spermidine transport via ABC system, EC 3.6.3.31
   ATP [cytoplasm] + H2O [cytoplasm] + Spermidine [extracellular] -> ADP [cytoplasm] + H+ [cytoplasm] + phosphate [cytoplasm] + Spermidine [cytoplasm]
   Genes: 491077.3.peg.165 and 491077.3.peg.166 and 491077.3.peg.167 and 491077.3.peg.168

99. stachyose transport via ABC system (import)
   ATP [cytoplasm] + H2O [cytoplasm] + Stachyose [extracellular] -> ADP [cytoplasm] + H+ [cytoplasm] + phosphate [cytoplasm] + Stachyose [cytoplasm]

100. succinate transport via proton symport
   H+ [extracellular] + Succinate [extracellular] <-> H+ [cytoplasm] + Succinate [cytoplasm]

101. sucrose transport in via proton symport
   H+ [extracellular] + Sucrose [extracellular] -> H+ [cytoplasm] + Sucrose [cytoplasm]

102. Tetrahydrofolate secretion
   5,6,7,8-Tetrahydrofolate [cytoplasm] -> 5,6,7,8-Tetrahydrofolate [extracellular]

103. L-threonine reversible transport via proton symport
   H+ [extracellular] + L-threonine [extracellular] <-> H+ [cytoplasm] + L-threonine [cytoplasm]

104. L-tryptophan reversible transport via proton symport
   H+ [extracellular] + L-tryptophan [extracellular] <-> H+ [cytoplasm] + L-tryptophan [cytoplasm]

105. L-tyrosine reversible transport via proton symport
   H+ [extracellular] + L-tyrosine [extracellular] <-> H+ [cytoplasm] + L-tyrosine [cytoplasm]

106. uracil transport in via proton symport
   H+ [extracellular] + uracil [extracellular] -> H+ [cytoplasm] + uracil [cytoplasm]
   Genes: 491077.3.peg.927

107. L-valine reversible transport via proton symport
   H+ [extracellular] + L-valine [extracellular] <-> H+ [cytoplasm] + L-valine [cytoplasm]
   Genes: 491077.3.peg.228

108. L-Valine Transport in via Sodium Symport
   Sodium [extracellular] + L-valine [extracellular] -> Sodium [cytoplasm] + L-valine [cytoplasm]
   Genes: 491077.3.228_27.peg

109. xanthine transport in via proton symport
   H+ [extracellular] + Xanthine [extracellular] -> H+ [cytoplasm] + Xanthine [cytoplasm]
   Genes: 491077.3.205.peg

110. D-Xylose Reversible Transport
   aldehydo-D-xylose [extracellular] <-> aldehydo-D-xylose [cytoplasm]
   Genes: 491077.3.peg.1747

111. Major Facilitator (Mfs) Tcdb:2.A.18.6.3
   L-glutamate [extracellular] + Sodium [extracellular] -> L-glutamate [cytoplasm] + Sodium [cytoplasm]
   Genes: 491077.3.peg.33

112. Major Facilitator(MFS) TCDB:2.A.1.14.6
   Chloride [extracellular] <-> Chloride [cytoplasm]
   Genes: 491077.3.peg.1879

113. 7-Aminoclonazepam transport, reversible, hypothetical reaction
   7-Aminoclonazepam [extracellular] <-> 7-Aminoclonazepam [cytoplasm]

114. 7-Amino Nitrozepam transport, reversible, hypothetical reaction
   7-Amino Nitrozepam [extracellular] <-> 7-Amino Nitrozepam [cytoplasm]

115. Chloramphenicol transport, reversible, hypothetical reaction
   Chloramphenicol [extracellular] <-> Chloramphenicol [cytoplasm]

116. Clonazepam transport, reversible, hypothetical reaction
   Clonazepam [extracellular] <-> Clonazepam [cytoplasm]

117. Nitrosochloramphenicol transport, reversible, hypothetical reaction
   Nitrosochloramphenicol [extracellular] <-> Nitrosochloramphenicol [cytoplasm]

118. Nitrazepam transport, reversible, hypothetical reaction
   Nitrazepam, Benzalin, Neozepam [extracellular] <-> Nitrazepam, Benzalin, Neozepam [cytoplasm]

119. Adenosylcobalamin transport via ABC system
   Adenosylcobalamin [extracellular] + ATP [cytoplasm] + H2O [cytoplasm] -> Adenosylcobalamin [cytoplasm] + ADP [cytoplasm] + H+ [cytoplasm] + phosphate [cytoplasm]
   Genes: 491077.3.112_58.peg

120. Release of B12 by SIMPle Diffusion
   Adenosylcobalamin [cytoplasm] -> Adenosylcobalamin [extracellular]

121. Copper transport via ABC system, EC 3.6.3.4
   ATP [cytoplasm] + Cu2+ [extracellular] + H2O [cytoplasm] -> ADP [cytoplasm] + Cu2+ [cytoplasm] + H+ [cytoplasm] + phosphate [cytoplasm]
   Genes: 491077.3.peg.1957 or 491077.3.peg.523

122. Copper export via ATPase, EC 3.6.3, 3.6.3.4
   ATP [cytoplasm] + Cu2+ [cytoplasm] + H2O [cytoplasm] -> ADP [cytoplasm] + Cu2+ [extracellular] + H+ [cytoplasm] + phosphate [cytoplasm]
   Genes: 491077.3.peg.1957 or 491077.3.peg.523

123. Transport of L-Histidine by Y+ Transporter
   L-histidine [cytoplasm] <-> L-histidine [extracellular]
   Genes: 491077.3.1060_16.peg

124. L histidine transport in via proton symport
   H+ [extracellular] + L-histidine [extracellular] -> H+ [cytoplasm] + L-histidine [cytoplasm]

125. D-ribose transport out via ABC system
   ATP [cytoplasm] + H2O [cytoplasm] + D-ribose [cytoplasm] -> ADP [cytoplasm] + H+ [cytoplasm] + phosphate [cytoplasm] + D-ribose [extracellular]
   Genes: 491077.3.peg.876

126. D-ribose transport via ABC system, EC 3.6.3.17
   ATP [cytoplasm] + H2O [cytoplasm] + D-ribose [extracellular] -> ADP [cytoplasm] + H+ [cytoplasm] + phosphate [cytoplasm] + D-ribose [cytoplasm]
   Genes: 491077.3.peg.876

Subsystem: Transport, extracellular